Reactions with no subsystem in Saccharomyces cerevisiae S288C (part 39 of 128)
Subsystem of modelSCE_Humantransferin (edkerk/pcSecYeastSpecies), a genome-scale metabolic model of Saccharomyces cerevisiae S288C. It holds 21260 reactions and 874 genes.

- YLR158C_M8_GNG_G4 -> YLR158C_M8_GNG_G4_mature in the Golgi. YLR158C_M8_GNG_G4 Mature, no gene assigned.
- YLR160C_misfolding -> YLR160C_subunit in the cytoplasm. YLR160C_degradation_misfolding_c, no gene assigned.
- 438 H2O + 438 ATP + YLR160C_subunit -> 438 H+ + 438 phosphate + 18 L-glutamate + 7 L-methionine + 30 L-alanine + 9 L-glutamine + 438 ADP + 19 L-aspartate + 34 L-glycine + 8 L-arginine + 17 L-asparagine + 33 L-serine + 2 L-cysteine + 4 L-histidine + 23 L-isoleucine + 17 L-proline + 24 L-threonine + 3 L-tryptophan + 19 L-tyrosine + 29 L-leucine + 12 L-lysine + 10 L-phenylalanine + 20 L-valine in the cytoplasm. r_YLR160C_subunit_degradation, no gene assigned.
- 3 GDP-alpha-D-mannose + YLR160C_M8 -> 3 GDP + YLR160C_M8_GNG_G1 in the Golgi. YLR160C M8 GLNG Golgi N linked glycosylation I sec Och1p complex, no gene assigned.
- 27 GDP-alpha-D-mannose + YLR160C_M8_GNG_G1 -> 27 GDP + YLR160C_M8_GNG_G2 in the Golgi. YLR160C M8 GLNG Golgi N linked glycosylation II sec MPOLI complex, no gene assigned.
- 90 GDP-alpha-D-mannose + YLR160C_M8_GNG_G2 -> 90 GDP + YLR160C_M8_GNG_G3 in the Golgi. YLR160C M8 GLNG Golgi N linked glycosylation III sec MPoLII complex, no gene assigned.
- 3 GDP-alpha-D-mannose + YLR160C_M8_GNG_G3 -> 3 GDP + YLR160C_M8_GNG_G4 in the Golgi. YLR160C M8 GLNG Golgi N linked glycosylation II sec Mnn1p Mnn2p Mnn5p complex, no gene assigned.
- YLR160C_M8_GNG_G4 -> YLR160C_M8_GNG_G4_mature in the Golgi. YLR160C_M8_GNG_G4 Mature, no gene assigned.
- YLR164W_peptide -> YLR164W_folding in the mitochondrion. YLR164W folding into m, no gene assigned.
- YLR164W_folding -> YLR164W_misfolding in the mitochondrion. YLR164W Misfolding, no gene assigned.
- YLR164W_misfolding -> YLR164W_subunit in the mitochondrion. YLR164W Misfolding, no gene assigned.
- YLR201C_peptide -> YLR201C_folding in the mitochondrion. YLR201C folding into m, no gene assigned.
- YLR201C_folding -> YLR201C_misfolding in the mitochondrion. YLR201C Misfolding, no gene assigned.
- YLR201C_misfolding -> YLR201C_subunit in the mitochondrion. YLR201C Misfolding, no gene assigned.
- YLR214W_misfolding -> YLR214W_subunit in the cytoplasm. YLR214W_degradation_misfolding_c, no gene assigned.
- 863 H2O + 863 ATP + YLR214W_subunit -> 863 H+ + 863 phosphate + 30 L-glutamate + 19 L-methionine + 39 L-alanine + 14 L-glutamine + 863 ADP + 23 L-aspartate + 30 L-glycine + 29 L-arginine + 37 L-asparagine + 59 L-serine + 16 L-cysteine + 16 L-histidine + 47 L-isoleucine + 22 L-proline + 35 L-threonine + 16 L-tryptophan + 33 L-tyrosine + 62 L-leucine + 47 L-lysine + 42 L-phenylalanine + 49 L-valine in the cytoplasm. r_YLR214W_subunit_degradation, no gene assigned.
- 3 GDP-alpha-D-mannose + YLR214W_M8 -> 3 GDP + YLR214W_M8_GNG_G1 in the Golgi. YLR214W M8 GLNG Golgi N linked glycosylation I sec Och1p complex, no gene assigned.
- 27 GDP-alpha-D-mannose + YLR214W_M8_GNG_G1 -> 27 GDP + YLR214W_M8_GNG_G2 in the Golgi. YLR214W M8 GLNG Golgi N linked glycosylation II sec MPOLI complex, no gene assigned.
- 90 GDP-alpha-D-mannose + YLR214W_M8_GNG_G2 -> 90 GDP + YLR214W_M8_GNG_G3 in the Golgi. YLR214W M8 GLNG Golgi N linked glycosylation III sec MPoLII complex, no gene assigned.
- 3 GDP-alpha-D-mannose + YLR214W_M8_GNG_G3 -> 3 GDP + YLR214W_M8_GNG_G4 in the Golgi. YLR214W M8 GLNG Golgi N linked glycosylation II sec Mnn1p Mnn2p Mnn5p complex, no gene assigned.
- YLR214W_M8_GNG_G4 -> YLR214W_M8_GNG_G4_mature in the Golgi. YLR214W_M8_GNG_G4 Mature, no gene assigned.
- 15 H2O + 15 ATP + YLR237W -> 15 H+ + 15 phosphate + 15 ADP + YLR237W_misf in the endoplasmic reticulum. YLR237W ERAD misfold sec Kar2p complex, no gene assigned.
- YLR237W_misf -> YLR237W_misf_G1 in the endoplasmic reticulum. YLR237W_ERAD2B, no gene assigned.
- YLR237W_misf_G1 -> YLR237W_misf_G2 in the endoplasmic reticulum. YLR237W_ER no real function3, no gene assigned.
- YLR237W_misf_G2 -> YLR237W_misf_G3 in the endoplasmic reticulum. YLR237W_ER no real function4, no gene assigned.
- YLR237W_misf_G3 -> YLR237W_misf_G4 in the endoplasmic reticulum. YLR237W_GPImisfoldII, no gene assigned.
- YLR237W_misf_G4 -> YLR237W_misf_G5 in the endoplasmic reticulum. YLR237W_Survaliancecplx formation of misfoled protein_Yos9p_Hrd3p_Hrd1p_Usa1p_Der1p, no gene assigned.
- YLR237W_misf -> YLR237W_misf2 in the endoplasmic reticulum. YLR237W_cycle_accumulation, no gene assigned.
- 150 H2O + 150 ATP + YLR237W_misf2 -> 150 H+ + 150 phosphate + 150 ADP + YLR237W_misfolding_acc in the endoplasmic reticulum. YLR237W cycle accumulation sec acc kar2p complex, no gene assigned.
- YLR237W_misf_G6 -> YLR237W_misfolding in the cytoplasm. YLR237W ERAD sec Dsk2p Rad23p Uba1p complex, no gene assigned.
- YLR237W_misfolding -> YLR237W_subunit in the cytoplasm. YLR237W_degradation_misfolding_c, no gene assigned.
- 777 H2O + 777 ATP + YLR237W_subunit -> 777 H+ + 777 phosphate + 23 L-glutamate + 21 L-methionine + 42 L-alanine + 9 L-glutamine + 777 ADP + 19 L-aspartate + 50 L-glycine + 14 L-arginine + 27 L-asparagine + 60 L-serine + 13 L-cysteine + 12 L-histidine + 44 L-isoleucine + 20 L-proline + 40 L-threonine + 21 L-tryptophan + 31 L-tyrosine + 44 L-leucine + 26 L-lysine + 45 L-phenylalanine + 38 L-valine in the cytoplasm. r_YLR237W_subunit_degradation, no gene assigned.
- H2O + GTP + YLR237W -> H+ + phosphate + GDP + YLR237W_COP_coated in the endoplasmic reticulum. YLR237W_COPII_TransM_ERGL1B_sec_Sec12p_Sar1p_Sec23p_Sec24p_Bet1p_Bos1p_complex Pre budding complex forming for soluble proteins, no gene assigned.
- YLR237W -> YLR237W_mature in the Golgi. YLR237W Mature, no gene assigned.
- YLR239C_peptide -> YLR239C_folding in the mitochondrion. YLR239C folding into m, no gene assigned.
- YLR239C_folding -> YLR239C_misfolding in the mitochondrion. YLR239C Misfolding, no gene assigned.
- YLR239C_misfolding -> YLR239C_subunit in the mitochondrion. YLR239C Misfolding, no gene assigned.
- 22 H2O + 22 ATP + YLR240W -> 22 H+ + 22 phosphate + 22 ADP + YLR240W_misf in the endoplasmic reticulum. YLR240W ERAD misfold sec Kar2p complex, no gene assigned.
- YLR240W_misf -> YLR240W_misf_G1 in the endoplasmic reticulum. YLR240W_ERAD2B, no gene assigned.
- YLR240W_misf_G1 -> YLR240W_misf_G2 in the endoplasmic reticulum. YLR240W_ER no real function3, no gene assigned.
- YLR240W_misf_G2 -> YLR240W_misf_G3 in the endoplasmic reticulum. YLR240W_ER no real function4, no gene assigned.
- YLR240W_misf_G3 -> YLR240W_misf_G4 in the endoplasmic reticulum. YLR240W_GPImisfoldII, no gene assigned.
- YLR240W_misf_G4 -> YLR240W_misf_G5 in the endoplasmic reticulum. YLR240W_Survaliancecplx formation of misfoled protein_Yos9p_Hrd3p_Hrd1p_Usa1p_Der1p, no gene assigned.
- YLR240W_misf -> YLR240W_misf2 in the endoplasmic reticulum. YLR240W_cycle_accumulation, no gene assigned.
- 220 H2O + 220 ATP + YLR240W_misf2 -> 220 H+ + 220 phosphate + 220 ADP + YLR240W_misfolding_acc in the endoplasmic reticulum. YLR240W cycle accumulation sec acc kar2p complex, no gene assigned.
- YLR240W_misf_G6 -> YLR240W_misfolding in the cytoplasm. YLR240W ERAD sec Dsk2p Rad23p Uba1p complex, no gene assigned.
- YLR240W_misfolding -> YLR240W_subunit in the cytoplasm. YLR240W_degradation_misfolding_c, no gene assigned.
- 1137 H2O + 1137 ATP + YLR240W_subunit -> 1137 H+ + 1137 phosphate + 54 L-glutamate + 15 L-methionine + 29 L-alanine + 29 L-glutamine + 1137 ADP + 54 L-aspartate + 31 L-glycine + 44 L-arginine + 58 L-asparagine + 66 L-serine + 11 L-cysteine + 16 L-histidine + 61 L-isoleucine + 49 L-proline + 44 L-threonine + 11 L-tryptophan + 31 L-tyrosine + 121 L-leucine + 66 L-lysine + 39 L-phenylalanine + 47 L-valine in the cytoplasm. r_YLR240W_subunit_degradation, no gene assigned.
- H2O + GTP + YLR240W -> H+ + phosphate + GDP + YLR240W_COP_coated in the endoplasmic reticulum. YLR240W_s_COPII_normal_ERGL1A_sec_Sec12p_Sar1p_Sec23p_Sec24p_Erv29p_Bet1p_Bos1p_complex Pre budding complex forming for soluble proteins, no gene assigned.
- YLR240W -> YLR240W_mature in the Golgi. YLR240W Mature, no gene assigned.
- YLR240W_mature -> YLR240W_folding in the Golgi. YLR240W mature transportFromGolgiToOthercompartment, no gene assigned.
- YLR242C_misfolding -> YLR242C_subunit in the cytoplasm. YLR242C_degradation_misfolding_c, no gene assigned.
- 417 H2O + 417 ATP + YLR242C_subunit -> 417 H+ + 417 phosphate + 9 L-glutamate + 8 L-methionine + 10 L-alanine + 8 L-glutamine + 417 ADP + 14 L-aspartate + 4 L-glycine + 9 L-arginine + 17 L-asparagine + 25 L-serine + 8 L-cysteine + 7 L-histidine + 33 L-isoleucine + 9 L-proline + 16 L-threonine + 9 L-tryptophan + 24 L-tyrosine + 50 L-leucine + 25 L-lysine + 18 L-phenylalanine + 19 L-valine in the cytoplasm. r_YLR242C_subunit_degradation, no gene assigned.
- GDP-alpha-D-mannose + YLR242C_M8 -> GDP + YLR242C_M8_GNG_G1 in the Golgi. YLR242C M8 GLNG Golgi N linked glycosylation I sec Och1p complex, no gene assigned.
- 9 GDP-alpha-D-mannose + YLR242C_M8_GNG_G1 -> 9 GDP + YLR242C_M8_GNG_G2 in the Golgi. YLR242C M8 GLNG Golgi N linked glycosylation II sec MPOLI complex, no gene assigned.
- 30 GDP-alpha-D-mannose + YLR242C_M8_GNG_G2 -> 30 GDP + YLR242C_M8_GNG_G3 in the Golgi. YLR242C M8 GLNG Golgi N linked glycosylation III sec MPoLII complex, no gene assigned.
- GDP-alpha-D-mannose + YLR242C_M8_GNG_G3 -> GDP + YLR242C_M8_GNG_G4 in the Golgi. YLR242C M8 GLNG Golgi N linked glycosylation II sec Mnn1p Mnn2p Mnn5p complex, no gene assigned.
- YLR242C_M8_GNG_G4 -> YLR242C_M8_GNG_G4_mature in the Golgi. YLR242C_M8_GNG_G4 Mature, no gene assigned.
- 10 H2O + 10 ATP + YLR244C -> 10 H+ + 10 phosphate + 10 ADP + YLR244C_misf in the endoplasmic reticulum. YLR244C ERAD misfold sec Kar2p complex, no gene assigned.
- YLR244C_misf -> YLR244C_misf_G1 in the endoplasmic reticulum. YLR244C_ERAD2B, no gene assigned.
- YLR244C_misf_G1 -> YLR244C_misf_G2 in the endoplasmic reticulum. YLR244C_ER no real function3, no gene assigned.
- YLR244C_misf_G2 -> YLR244C_misf_G3 in the endoplasmic reticulum. YLR244C_ER no real function4, no gene assigned.
- YLR244C_misf_G3 -> YLR244C_misf_G4 in the endoplasmic reticulum. YLR244C_GPImisfoldII, no gene assigned.
- YLR244C_misf_G4 -> YLR244C_misf_G5 in the endoplasmic reticulum. YLR244C_Survaliancecplx formation of misfoled protein_Yos9p_Hrd3p_Hrd1p_Usa1p_Der1p, no gene assigned.
- YLR244C_misf -> YLR244C_misf2 in the endoplasmic reticulum. YLR244C_cycle_accumulation, no gene assigned.
- 100 H2O + 100 ATP + YLR244C_misf2 -> 100 H+ + 100 phosphate + 100 ADP + YLR244C_misfolding_acc in the endoplasmic reticulum. YLR244C cycle accumulation sec acc kar2p complex, no gene assigned.
- YLR244C_misf_G6 -> YLR244C_misfolding in the cytoplasm. YLR244C ERAD sec Dsk2p Rad23p Uba1p complex, no gene assigned.
- YLR244C_misfolding -> YLR244C_subunit in the cytoplasm. YLR244C_degradation_misfolding_c, no gene assigned.
- 503 H2O + 503 ATP + YLR244C_subunit -> 503 H+ + 503 phosphate + 25 L-glutamate + 9 L-methionine + 21 L-alanine + 11 L-glutamine + 503 ADP + 20 L-aspartate + 26 L-glycine + 15 L-arginine + 20 L-asparagine + 22 L-serine + 14 L-cysteine + 14 L-histidine + 22 L-isoleucine + 25 L-proline + 33 L-threonine + 4 L-tryptophan + 18 L-tyrosine + 24 L-leucine + 33 L-lysine + 9 L-phenylalanine + 23 L-valine in the cytoplasm. r_YLR244C_subunit_degradation, no gene assigned.
- H2O + GTP + YLR244C -> H+ + phosphate + GDP + YLR244C_COP_coated in the endoplasmic reticulum. YLR244C_s_COPII_normal_ERGL1A_sec_Sec12p_Sar1p_Sec23p_Sec24p_Erv29p_Bet1p_Bos1p_complex Pre budding complex forming for soluble proteins, no gene assigned.
- YLR244C -> YLR244C_mature in the Golgi. YLR244C Mature, no gene assigned.
- YLR245C_peptide -> YLR245C_folding in the nucleus. YLR245C folding into n, no gene assigned.
- YLR245C_folding -> YLR245C_misfolding in the nucleus. YLR245C Misfolding, no gene assigned.
- YLR245C_misfolding -> YLR245C_subunit in the nucleus. YLR245C Misfolding, no gene assigned.
- YLR258W_peptide -> YLR258W_folding in the nucleus. YLR258W folding into n, no gene assigned.
- YLR258W_folding -> YLR258W_misfolding in the nucleus. YLR258W Misfolding, no gene assigned.
- YLR258W_misfolding -> YLR258W_subunit in the nucleus. YLR258W Misfolding, no gene assigned.
- 17 H2O + 17 ATP + YLR260W -> 17 H+ + 17 phosphate + 17 ADP + YLR260W_misf in the endoplasmic reticulum. YLR260W ERAD misfold sec Kar2p complex, no gene assigned.
- YLR260W_misf -> YLR260W_misf_G1 in the endoplasmic reticulum. YLR260W_ERAD2B, no gene assigned.
- YLR260W_misf_G1 -> YLR260W_misf_G2 in the endoplasmic reticulum. YLR260W_ER no real function3, no gene assigned.
- YLR260W_misf_G2 -> YLR260W_misf_G3 in the endoplasmic reticulum. YLR260W_ER no real function4, no gene assigned.
- YLR260W_misf_G3 -> YLR260W_misf_G4 in the endoplasmic reticulum. YLR260W_GPImisfoldII, no gene assigned.
- YLR260W_misf_G4 -> YLR260W_misf_G5 in the endoplasmic reticulum. YLR260W_Survaliancecplx formation of misfoled protein_Yos9p_Hrd3p_Hrd1p_Usa1p_Der1p, no gene assigned.
- YLR260W_misf -> YLR260W_misf2 in the endoplasmic reticulum. YLR260W_cycle_accumulation, no gene assigned.
- 170 H2O + 170 ATP + YLR260W_misf2 -> 170 H+ + 170 phosphate + 170 ADP + YLR260W_misfolding_acc in the endoplasmic reticulum. YLR260W cycle accumulation sec acc kar2p complex, no gene assigned.
- YLR260W_misf_G6 -> YLR260W_misfolding in the cytoplasm. YLR260W ERAD sec Dsk2p Rad23p Uba1p complex, no gene assigned.
- YLR260W_misfolding -> YLR260W_subunit in the cytoplasm. YLR260W_degradation_misfolding_c, no gene assigned.
- 893 H2O + 893 ATP + YLR260W_subunit -> 893 H+ + 893 phosphate + 46 L-glutamate + 17 L-methionine + 37 L-alanine + 13 L-glutamine + 893 ADP + 50 L-aspartate + 29 L-glycine + 37 L-arginine + 38 L-asparagine + 78 L-serine + 13 L-cysteine + 17 L-histidine + 52 L-isoleucine + 37 L-proline + 38 L-threonine + 3 L-tryptophan + 29 L-tyrosine + 55 L-leucine + 54 L-lysine + 21 L-phenylalanine + 24 L-valine in the cytoplasm. r_YLR260W_subunit_degradation, no gene assigned.
- H2O + GTP + YLR260W -> H+ + phosphate + GDP + YLR260W_COP_coated in the endoplasmic reticulum. YLR260W_s_COPII_normal_ERGL1A_sec_Sec12p_Sar1p_Sec23p_Sec24p_Erv29p_Bet1p_Bos1p_complex Pre budding complex forming for soluble proteins, no gene assigned.
- YLR260W -> YLR260W_mature in the Golgi. YLR260W Mature, no gene assigned.
- YLR284C_peptide -> YLR284C_folding in the peroxisome. YLR284C folding into p, no gene assigned.
- YLR284C_folding -> YLR284C_misfolding in the peroxisome. YLR284C Misfolding, no gene assigned.
- YLR284C_misfolding -> YLR284C_subunit in the peroxisome. YLR284C Misfolding, no gene assigned.
- YLR286C_misfolding -> YLR286C_subunit in the cytoplasm. YLR286C_degradation_misfolding_c, no gene assigned.
- 704 H2O + 704 ATP + YLR286C_subunit -> 704 H+ + 704 phosphate + 21 L-glutamate + 3 L-methionine + 57 L-alanine + 24 L-glutamine + 704 ADP + 26 L-aspartate + 32 L-glycine + 4 L-arginine + 23 L-asparagine + 93 L-serine + 12 L-cysteine + 2 L-histidine + 21 L-isoleucine + 13 L-proline + 79 L-threonine + 6 L-tryptophan + 19 L-tyrosine + 44 L-leucine + 22 L-lysine + 23 L-phenylalanine + 19 L-valine in the cytoplasm. r_YLR286C_subunit_degradation, no gene assigned.
- GDP-alpha-D-mannose + YLR286C_M8 -> GDP + YLR286C_M8_GNG_G1 in the Golgi. YLR286C M8 GLNG Golgi N linked glycosylation I sec Och1p complex, no gene assigned.
- 9 GDP-alpha-D-mannose + YLR286C_M8_GNG_G1 -> 9 GDP + YLR286C_M8_GNG_G2 in the Golgi. YLR286C M8 GLNG Golgi N linked glycosylation II sec MPOLI complex, no gene assigned.
- 30 GDP-alpha-D-mannose + YLR286C_M8_GNG_G2 -> 30 GDP + YLR286C_M8_GNG_G3 in the Golgi. YLR286C M8 GLNG Golgi N linked glycosylation III sec MPoLII complex, no gene assigned.
- GDP-alpha-D-mannose + YLR286C_M8_GNG_G3 -> GDP + YLR286C_M8_GNG_G4 in the Golgi. YLR286C M8 GLNG Golgi N linked glycosylation II sec Mnn1p Mnn2p Mnn5p complex, no gene assigned.
- YLR286C_M8_GNG_G4 -> YLR286C_M8_GNG_G4_mature in the Golgi. YLR286C_M8_GNG_G4 Mature, no gene assigned.
- YLR295C_peptide -> YLR295C_folding in the mitochondrion. YLR295C folding into m, no gene assigned.
- YLR295C_folding -> YLR295C_misfolding in the mitochondrion. YLR295C Misfolding, no gene assigned.
- YLR295C_misfolding -> YLR295C_subunit in the mitochondrion. YLR295C Misfolding, no gene assigned.
- YLR299W_misfolding -> YLR299W_subunit in the cytoplasm. YLR299W_degradation_misfolding_c, no gene assigned.
- 830 H2O + 830 ATP + YLR299W_subunit -> 830 H+ + 830 phosphate + 36 L-glutamate + 21 L-methionine + 40 L-alanine + 13 L-glutamine + 830 ADP + 46 L-aspartate + 51 L-glycine + 25 L-arginine + 34 L-asparagine + 55 L-serine + 4 L-cysteine + 17 L-histidine + 37 L-isoleucine + 30 L-proline + 31 L-threonine + 11 L-tryptophan + 18 L-tyrosine + 66 L-leucine + 37 L-lysine + 25 L-phenylalanine + 43 L-valine in the cytoplasm. r_YLR299W_subunit_degradation, no gene assigned.
- 6 GDP-alpha-D-mannose + YLR299W_M8 -> 6 GDP + YLR299W_M8_GNG_G1 in the Golgi. YLR299W M8 GLNG Golgi N linked glycosylation I sec Och1p complex, no gene assigned.
- 54 GDP-alpha-D-mannose + YLR299W_M8_GNG_G1 -> 54 GDP + YLR299W_M8_GNG_G2 in the Golgi. YLR299W M8 GLNG Golgi N linked glycosylation II sec MPOLI complex, no gene assigned.
- 180 GDP-alpha-D-mannose + YLR299W_M8_GNG_G2 -> 180 GDP + YLR299W_M8_GNG_G3 in the Golgi. YLR299W M8 GLNG Golgi N linked glycosylation III sec MPoLII complex, no gene assigned.
- 6 GDP-alpha-D-mannose + YLR299W_M8_GNG_G3 -> 6 GDP + YLR299W_M8_GNG_G4 in the Golgi. YLR299W M8 GLNG Golgi N linked glycosylation II sec Mnn1p Mnn2p Mnn5p complex, no gene assigned.
- YLR299W_M8_GNG_G4 -> YLR299W_M8_GNG_G4_mature in the Golgi. YLR299W_M8_GNG_G4 Mature, no gene assigned.
- YLR300W_misfolding -> YLR300W_subunit in the cytoplasm. YLR300W_degradation_misfolding_c, no gene assigned.
- 557 H2O + 557 ATP + YLR300W_subunit -> 557 H+ + 557 phosphate + 27 L-glutamate + 6 L-methionine + 26 L-alanine + 19 L-glutamine + 557 ADP + 38 L-aspartate + 31 L-glycine + 17 L-arginine + 28 L-asparagine + 29 L-serine + 7 L-cysteine + 11 L-histidine + 25 L-isoleucine + 16 L-proline + 19 L-threonine + 15 L-tryptophan + 27 L-tyrosine + 34 L-leucine + 16 L-lysine + 18 L-phenylalanine + 21 L-valine in the cytoplasm. r_YLR300W_subunit_degradation, no gene assigned.
- 2 GDP-alpha-D-mannose + YLR300W_M8 -> 2 GDP + YLR300W_M8_GNG_G1 in the Golgi. YLR300W M8 GLNG Golgi N linked glycosylation I sec Och1p complex, no gene assigned.
- 18 GDP-alpha-D-mannose + YLR300W_M8_GNG_G1 -> 18 GDP + YLR300W_M8_GNG_G2 in the Golgi. YLR300W M8 GLNG Golgi N linked glycosylation II sec MPOLI complex, no gene assigned.
- 60 GDP-alpha-D-mannose + YLR300W_M8_GNG_G2 -> 60 GDP + YLR300W_M8_GNG_G3 in the Golgi. YLR300W M8 GLNG Golgi N linked glycosylation III sec MPoLII complex, no gene assigned.
- 2 GDP-alpha-D-mannose + YLR300W_M8_GNG_G3 -> 2 GDP + YLR300W_M8_GNG_G4 in the Golgi. YLR300W M8 GLNG Golgi N linked glycosylation II sec Mnn1p Mnn2p Mnn5p complex, no gene assigned.
- YLR300W_M8_GNG_G4 -> YLR300W_M8_GNG_G4_mature in the Golgi. YLR300W_M8_GNG_G4 Mature, no gene assigned.
- 48 H2O + 48 ATP + YLR305C -> 48 H+ + 48 phosphate + 48 ADP + YLR305C_misf in the endoplasmic reticulum. YLR305C ERAD misfold sec Kar2p complex, no gene assigned.
- YLR305C_misf -> YLR305C_misf_G1 in the endoplasmic reticulum. YLR305C_ERAD2B, no gene assigned.
- YLR305C_misf_G1 -> YLR305C_misf_G2 in the endoplasmic reticulum. YLR305C_ER no real function3, no gene assigned.
- YLR305C_misf_G2 -> YLR305C_misf_G3 in the endoplasmic reticulum. YLR305C_ER no real function4, no gene assigned.
- YLR305C_misf_G3 -> YLR305C_misf_G4 in the endoplasmic reticulum. YLR305C_GPImisfoldII, no gene assigned.
- YLR305C_misf_G4 -> YLR305C_misf_G5 in the endoplasmic reticulum. YLR305C_Survaliancecplx formation of misfoled protein_Yos9p_Hrd3p_Hrd1p_Usa1p_Der1p, no gene assigned.
- YLR305C_misf -> YLR305C_misf2 in the endoplasmic reticulum. YLR305C_cycle_accumulation, no gene assigned.
- 480 H2O + 480 ATP + YLR305C_misf2 -> 480 H+ + 480 phosphate + 480 ADP + YLR305C_misfolding_acc in the endoplasmic reticulum. YLR305C cycle accumulation sec acc kar2p complex, no gene assigned.
- YLR305C_misf_G6 -> YLR305C_misfolding in the cytoplasm. YLR305C ERAD sec Dsk2p Rad23p Uba1p complex, no gene assigned.
- YLR305C_misfolding -> YLR305C_subunit in the cytoplasm. YLR305C_degradation_misfolding_c, no gene assigned.
- 2470 H2O + 2470 ATP + YLR305C_subunit -> 2470 H+ + 2470 phosphate + 104 L-glutamate + 36 L-methionine + 121 L-alanine + 66 L-glutamine + 2470 ADP + 99 L-aspartate + 80 L-glycine + 75 L-arginine + 90 L-asparagine + 177 L-serine + 28 L-cysteine + 44 L-histidine + 147 L-isoleucine + 71 L-proline + 123 L-threonine + 16 L-tryptophan + 69 L-tyrosine + 227 L-leucine + 127 L-lysine + 107 L-phenylalanine + 94 L-valine in the cytoplasm. r_YLR305C_subunit_degradation, no gene assigned.
- H2O + GTP + YLR305C -> H+ + phosphate + GDP + YLR305C_COP_coated in the endoplasmic reticulum. YLR305C_s_COPII_normal_ERGL1A_sec_Sec12p_Sar1p_Sec23p_Sec24p_Erv29p_Bet1p_Bos1p_complex Pre budding complex forming for soluble proteins, no gene assigned.
- YLR305C -> YLR305C_mature in the Golgi. YLR305C Mature, no gene assigned.
- YLR307W_misfolding -> YLR307W_subunit in the cytoplasm. YLR307W_degradation_misfolding_c, no gene assigned.
- 360 H2O + 360 ATP + YLR307W_subunit -> 360 H+ + 360 phosphate + 21 L-glutamate + 5 L-methionine + 12 L-alanine + 9 L-glutamine + 360 ADP + 23 L-aspartate + 16 L-glycine + 13 L-arginine + 12 L-asparagine + 11 L-serine + 6 L-cysteine + 6 L-histidine + 24 L-isoleucine + 16 L-proline + 23 L-threonine + 8 L-tryptophan + 11 L-tyrosine + 24 L-leucine + 12 L-lysine + 13 L-phenylalanine + 13 L-valine in the cytoplasm. r_YLR307W_subunit_degradation, no gene assigned.
- 4 GDP-alpha-D-mannose + YLR307W_M8 -> 4 GDP + YLR307W_M8_GNG_G1 in the Golgi. YLR307W M8 GLNG Golgi N linked glycosylation I sec Och1p complex, no gene assigned.
- 36 GDP-alpha-D-mannose + YLR307W_M8_GNG_G1 -> 36 GDP + YLR307W_M8_GNG_G2 in the Golgi. YLR307W M8 GLNG Golgi N linked glycosylation II sec MPOLI complex, no gene assigned.
- 120 GDP-alpha-D-mannose + YLR307W_M8_GNG_G2 -> 120 GDP + YLR307W_M8_GNG_G3 in the Golgi. YLR307W M8 GLNG Golgi N linked glycosylation III sec MPoLII complex, no gene assigned.
- 4 GDP-alpha-D-mannose + YLR307W_M8_GNG_G3 -> 4 GDP + YLR307W_M8_GNG_G4 in the Golgi. YLR307W M8 GLNG Golgi N linked glycosylation II sec Mnn1p Mnn2p Mnn5p complex, no gene assigned.
- YLR307W_M8_GNG_G4 -> YLR307W_M8_GNG_G4_mature in the Golgi. YLR307W_M8_GNG_G4 Mature, no gene assigned.
- YLR308W_misfolding -> YLR308W_subunit in the cytoplasm. YLR308W_degradation_misfolding_c, no gene assigned.
- 373 H2O + 373 ATP + YLR308W_subunit -> 373 H+ + 373 phosphate + 14 L-glutamate + 3 L-methionine + 11 L-alanine + 14 L-glutamine + 373 ADP + 27 L-aspartate + 15 L-glycine + 9 L-arginine + 15 L-asparagine + 21 L-serine + 6 L-cysteine + 13 L-histidine + 22 L-isoleucine + 15 L-proline + 19 L-threonine + 9 L-tryptophan + 8 L-tyrosine + 24 L-leucine + 15 L-lysine + 14 L-phenylalanine + 14 L-valine in the cytoplasm. r_YLR308W_subunit_degradation, no gene assigned.
- 5 GDP-alpha-D-mannose + YLR308W_M8 -> 5 GDP + YLR308W_M8_GNG_G1 in the Golgi. YLR308W M8 GLNG Golgi N linked glycosylation I sec Och1p complex, no gene assigned.
- 45 GDP-alpha-D-mannose + YLR308W_M8_GNG_G1 -> 45 GDP + YLR308W_M8_GNG_G2 in the Golgi. YLR308W M8 GLNG Golgi N linked glycosylation II sec MPOLI complex, no gene assigned.
- 150 GDP-alpha-D-mannose + YLR308W_M8_GNG_G2 -> 150 GDP + YLR308W_M8_GNG_G3 in the Golgi. YLR308W M8 GLNG Golgi N linked glycosylation III sec MPoLII complex, no gene assigned.
- 5 GDP-alpha-D-mannose + YLR308W_M8_GNG_G3 -> 5 GDP + YLR308W_M8_GNG_G4 in the Golgi. YLR308W M8 GLNG Golgi N linked glycosylation II sec Mnn1p Mnn2p Mnn5p complex, no gene assigned.
- YLR308W_M8_GNG_G4 -> YLR308W_M8_GNG_G4_mature in the Golgi. YLR308W_M8_GNG_G4 Mature, no gene assigned.
- YLR328W_peptide -> YLR328W_folding in the nucleus. YLR328W folding into n, no gene assigned.
- YLR328W_folding -> YLR328W_misfolding in the nucleus. YLR328W Misfolding, no gene assigned.
- YLR328W_misfolding -> YLR328W_subunit in the nucleus. YLR328W Misfolding, no gene assigned.
- YLR342W_peptide -> YLR342W_folding in the mitochondrion. YLR342W folding into m, no gene assigned.
- YLR342W_folding -> YLR342W_misfolding in the mitochondrion. YLR342W Misfolding, no gene assigned.
- YLR342W_misfolding -> YLR342W_subunit in the mitochondrion. YLR342W Misfolding, no gene assigned.
- YLR348C_peptide -> YLR348C_folding in the mitochondrion. YLR348C folding into m, no gene assigned.
- YLR348C_folding -> YLR348C_misfolding in the mitochondrion. YLR348C Misfolding, no gene assigned.
- YLR348C_misfolding -> YLR348C_subunit in the mitochondrion. YLR348C Misfolding, no gene assigned.
- YLR354C_peptide -> YLR354C_folding in the nucleus. YLR354C folding into n, no gene assigned.
- YLR354C_folding -> YLR354C_misfolding in the nucleus. YLR354C Misfolding, no gene assigned.
- YLR354C_misfolding -> YLR354C_subunit in the nucleus. YLR354C Misfolding, no gene assigned.
- YLR355C_peptide -> YLR355C_folding in the mitochondrion. YLR355C folding into m, no gene assigned.
- YLR355C_folding -> YLR355C_misfolding in the mitochondrion. YLR355C Misfolding, no gene assigned.
- YLR355C_misfolding -> YLR355C_subunit in the mitochondrion. YLR355C Misfolding, no gene assigned.
- 9 H2O + 9 ATP + YLR372W -> 9 H+ + 9 phosphate + 9 ADP + YLR372W_misf in the endoplasmic reticulum. YLR372W ERAD misfold sec Kar2p complex, no gene assigned.
- YLR372W_misf -> YLR372W_misf_G1 in the endoplasmic reticulum. YLR372W_ERAD2B, no gene assigned.
- YLR372W_misf_G1 -> YLR372W_misf_G2 in the endoplasmic reticulum. YLR372W_ER no real function3, no gene assigned.
- YLR372W_misf_G2 -> YLR372W_misf_G3 in the endoplasmic reticulum. YLR372W_ER no real function4, no gene assigned.
- YLR372W_misf_G3 -> YLR372W_misf_G4 in the endoplasmic reticulum. YLR372W_GPImisfoldII, no gene assigned.
- YLR372W_misf_G4 -> YLR372W_misf_G5 in the endoplasmic reticulum. YLR372W sec Cue1p Ubc6p Ubc7p Hrd1p Hrd3p Der1p complex, no gene assigned.
- YLR372W_misf_G4 -> YLR372W_misf_G5 in the endoplasmic reticulum. YLR372W_ERADM2_sec_Cue1p_Ubc6p_Ubc7p_Doa10p_complex, no gene assigned.
- YLR372W_misf -> YLR372W_misf2 in the endoplasmic reticulum. YLR372W_cycle_accumulation, no gene assigned.
- 90 H2O + 90 ATP + YLR372W_misf2 -> 90 H+ + 90 phosphate + 90 ADP + YLR372W_misfolding_acc in the endoplasmic reticulum. YLR372W cycle accumulation sec acc kar2p complex, no gene assigned.
- YLR372W_misf_G6 -> YLR372W_misfolding in the cytoplasm. YLR372W ERAD sec Dsk2p Rad23p Uba1p complex, no gene assigned.
- YLR372W_misfolding -> YLR372W_subunit in the cytoplasm. YLR372W_degradation_misfolding_c, no gene assigned.
- 448 H2O + 448 ATP + YLR372W_subunit -> 448 H+ + 448 phosphate + 12 L-glutamate + 5 L-methionine + 21 L-alanine + 11 L-glutamine + 448 ADP + 4 L-aspartate + 19 L-glycine + 7 L-arginine + 12 L-asparagine + 30 L-serine + 5 L-cysteine + 10 L-histidine + 27 L-isoleucine + 8 L-proline + 23 L-threonine + 8 L-tryptophan + 24 L-tyrosine + 44 L-leucine + 22 L-lysine + 26 L-phenylalanine + 28 L-valine in the cytoplasm. r_YLR372W_subunit_degradation, no gene assigned.
- H2O + GTP + YLR372W -> H+ + phosphate + GDP + YLR372W_COP_coated in the endoplasmic reticulum. YLR372W_COPII_TransM_ERGL1B_sec_Sec12p_Sar1p_Sec23p_Sec24p_Bet1p_Bos1p_complex Pre budding complex forming for soluble proteins, no gene assigned.
- YLR372W -> YLR372W_mature in the Golgi. YLR372W Mature, no gene assigned.
- YLR372W_mature -> YLR372W_folding in the endoplasmic reticulum. YLR372W_mature_GLER3_final demand, no gene assigned.
- YLR382C_peptide -> YLR382C_folding in the mitochondrion. YLR382C folding into m, no gene assigned.
- YLR382C_folding -> YLR382C_misfolding in the mitochondrion. YLR382C Misfolding, no gene assigned.
- YLR382C_misfolding -> YLR382C_subunit in the mitochondrion. YLR382C Misfolding, no gene assigned.
- 22 H2O + 22 ATP + YLR386W -> 22 H+ + 22 phosphate + 22 ADP + YLR386W_misf in the endoplasmic reticulum. YLR386W ERAD misfold sec Kar2p complex, no gene assigned.
- YLR386W_misf -> YLR386W_misf_G1 in the endoplasmic reticulum. YLR386W_ERAD2B, no gene assigned.
- YLR386W_misf_G1 -> YLR386W_misf_G2 in the endoplasmic reticulum. YLR386W_ER no real function3, no gene assigned.
- YLR386W_misf_G2 -> YLR386W_misf_G3 in the endoplasmic reticulum. YLR386W_ER no real function4, no gene assigned.
- YLR386W_misf_G3 -> YLR386W_misf_G4 in the endoplasmic reticulum. YLR386W_GPImisfoldII, no gene assigned.
- YLR386W_misf_G4 -> YLR386W_misf_G5 in the endoplasmic reticulum. YLR386W_Survaliancecplx formation of misfoled protein_Yos9p_Hrd3p_Hrd1p_Usa1p_Der1p, no gene assigned.
- YLR386W_misf -> YLR386W_misf2 in the endoplasmic reticulum. YLR386W_cycle_accumulation, no gene assigned.
- 220 H2O + 220 ATP + YLR386W_misf2 -> 220 H+ + 220 phosphate + 220 ADP + YLR386W_misfolding_acc in the endoplasmic reticulum. YLR386W cycle accumulation sec acc kar2p complex, no gene assigned.
- YLR386W_misf_G6 -> YLR386W_misfolding in the cytoplasm. YLR386W ERAD sec Dsk2p Rad23p Uba1p complex, no gene assigned.
- YLR386W_misfolding -> YLR386W_subunit in the cytoplasm. YLR386W_degradation_misfolding_c, no gene assigned.
- 1144 H2O + 1144 ATP + YLR386W_subunit -> 1144 H+ + 1144 phosphate + 56 L-glutamate + 21 L-methionine + 46 L-alanine + 36 L-glutamine + 1144 ADP + 59 L-aspartate + 31 L-glycine + 37 L-arginine + 56 L-asparagine + 81 L-serine + 13 L-cysteine + 15 L-histidine + 68 L-isoleucine + 31 L-proline + 40 L-threonine + 5 L-tryptophan + 28 L-tyrosine + 125 L-leucine + 56 L-lysine + 34 L-phenylalanine + 43 L-valine in the cytoplasm. r_YLR386W_subunit_degradation, no gene assigned.
- H2O + GTP + YLR386W -> H+ + phosphate + GDP + YLR386W_COP_coated in the endoplasmic reticulum. YLR386W_s_COPII_normal_ERGL1A_sec_Sec12p_Sar1p_Sec23p_Sec24p_Erv29p_Bet1p_Bos1p_complex Pre budding complex forming for soluble proteins, no gene assigned.
- YLR386W -> YLR386W_mature in the Golgi. YLR386W Mature, no gene assigned.
- YLR393W_peptide -> YLR393W_folding in the mitochondrion. YLR393W folding into m, no gene assigned.
- YLR393W_folding -> YLR393W_misfolding in the mitochondrion. YLR393W Misfolding, no gene assigned.
- YLR393W_misfolding -> YLR393W_subunit in the mitochondrion. YLR393W Misfolding, no gene assigned.
- YLR395C_peptide -> YLR395C_folding in the mitochondrion. YLR395C folding into m, no gene assigned.
- YLR395C_folding -> YLR395C_misfolding in the mitochondrion. YLR395C Misfolding, no gene assigned.
- YLR395C_misfolding -> YLR395C_subunit in the mitochondrion. YLR395C Misfolding, no gene assigned.
- YLR420W_peptide -> YLR420W_folding in the nucleus. YLR420W folding into n, no gene assigned.
- YLR420W_folding -> YLR420W_misfolding in the nucleus. YLR420W Misfolding, no gene assigned.
- YLR420W_misfolding -> YLR420W_subunit in the nucleus. YLR420W Misfolding, no gene assigned.
- 9 H2O + 9 ATP + YLR447C -> 9 H+ + 9 phosphate + 9 ADP + YLR447C_misf in the endoplasmic reticulum. YLR447C ERAD misfold sec Kar2p complex, no gene assigned.
- YLR447C_misf -> YLR447C_misf_G1 in the endoplasmic reticulum. YLR447C_ERAD2B, no gene assigned.
- YLR447C_misf_G1 -> YLR447C_misf_G2 in the endoplasmic reticulum. YLR447C_ER no real function3, no gene assigned.
- YLR447C_misf_G2 -> YLR447C_misf_G3 in the endoplasmic reticulum. YLR447C_ER no real function4, no gene assigned.
- YLR447C_misf_G3 -> YLR447C_misf_G4 in the endoplasmic reticulum. YLR447C_GPImisfoldII, no gene assigned.
- YLR447C_misf_G4 -> YLR447C_misf_G5 in the endoplasmic reticulum. YLR447C_Survaliancecplx formation of misfoled protein_Yos9p_Hrd3p_Hrd1p_Usa1p_Der1p, no gene assigned.
- YLR447C_misf -> YLR447C_misf2 in the endoplasmic reticulum. YLR447C_cycle_accumulation, no gene assigned.
- 90 H2O + 90 ATP + YLR447C_misf2 -> 90 H+ + 90 phosphate + 90 ADP + YLR447C_misfolding_acc in the endoplasmic reticulum. YLR447C cycle accumulation sec acc kar2p complex, no gene assigned.
- YLR447C_misf_G6 -> YLR447C_misfolding in the cytoplasm. YLR447C ERAD sec Dsk2p Rad23p Uba1p complex, no gene assigned.
- YLR447C_misfolding -> YLR447C_subunit in the cytoplasm. YLR447C_degradation_misfolding_c, no gene assigned.
- 448 H2O + 448 ATP + YLR447C_subunit -> 448 H+ + 448 phosphate + 28 L-glutamate + 9 L-methionine + 20 L-alanine + 16 L-glutamine + 448 ADP + 24 L-aspartate + 16 L-glycine + 15 L-arginine + 22 L-asparagine + 24 L-serine + 6 L-cysteine + 5 L-histidine + 24 L-isoleucine + 9 L-proline + 22 L-threonine + 4 L-tryptophan + 21 L-tyrosine + 38 L-leucine + 12 L-lysine + 17 L-phenylalanine + 14 L-valine in the cytoplasm. r_YLR447C_subunit_degradation, no gene assigned.
- H2O + GTP + YLR447C -> H+ + phosphate + GDP + YLR447C_COP_coated in the endoplasmic reticulum. YLR447C_s_COPII_normal_ERGL1A_sec_Sec12p_Sar1p_Sec23p_Sec24p_Erv29p_Bet1p_Bos1p_complex Pre budding complex forming for soluble proteins, no gene assigned.
- YLR447C -> YLR447C_mature in the Golgi. YLR447C Mature, no gene assigned.
- YLR450W_misfolding -> YLR450W_subunit in the cytoplasm. YLR450W_degradation_misfolding_c, no gene assigned.
- 1331 H2O + 1331 ATP + YLR450W_subunit -> 1331 H+ + 1331 phosphate + 51 L-glutamate + 25 L-methionine + 75 L-alanine + 29 L-glutamine + 1331 ADP + 44 L-aspartate + 54 L-glycine + 36 L-arginine + 55 L-asparagine + 97 L-serine + 18 L-cysteine + 20 L-histidine + 81 L-isoleucine + 41 L-proline + 61 L-threonine + 7 L-tryptophan + 42 L-tyrosine + 118 L-leucine + 57 L-lysine + 42 L-phenylalanine + 72 L-valine in the cytoplasm. r_YLR450W_subunit_degradation, no gene assigned.
- 2 GDP-alpha-D-mannose + YLR450W_M8 -> 2 GDP + YLR450W_M8_GNG_G1 in the Golgi. YLR450W M8 GLNG Golgi N linked glycosylation I sec Och1p complex, no gene assigned.
- 18 GDP-alpha-D-mannose + YLR450W_M8_GNG_G1 -> 18 GDP + YLR450W_M8_GNG_G2 in the Golgi. YLR450W M8 GLNG Golgi N linked glycosylation II sec MPOLI complex, no gene assigned.
- 60 GDP-alpha-D-mannose + YLR450W_M8_GNG_G2 -> 60 GDP + YLR450W_M8_GNG_G3 in the Golgi. YLR450W M8 GLNG Golgi N linked glycosylation III sec MPoLII complex, no gene assigned.
- 2 GDP-alpha-D-mannose + YLR450W_M8_GNG_G3 -> 2 GDP + YLR450W_M8_GNG_G4 in the Golgi. YLR450W M8 GLNG Golgi N linked glycosylation II sec Mnn1p Mnn2p Mnn5p complex, no gene assigned.
- YLR450W_M8_GNG_G4 -> YLR450W_M8_GNG_G4_mature in the Golgi. YLR450W_M8_GNG_G4 Mature, no gene assigned.
- YML004C_peptide -> YML004C_folding in the nucleus. YML004C folding into n, no gene assigned.
- YML004C_folding -> YML004C_misfolding in the nucleus. YML004C Misfolding, no gene assigned.
- YML004C_misfolding -> YML004C_subunit in the nucleus. YML004C Misfolding, no gene assigned.
- YML008C_peptide -> YML008C_folding in the mitochondrion. YML008C folding into m, no gene assigned.
- YML008C_folding -> YML008C_misfolding in the mitochondrion. YML008C Misfolding, no gene assigned.
- YML008C_misfolding -> YML008C_subunit in the mitochondrion. YML008C Misfolding, no gene assigned.
- YML042W_peptide -> YML042W_folding in the mitochondrion. YML042W folding into m, no gene assigned.
- YML042W_folding -> YML042W_misfolding in the mitochondrion. YML042W Misfolding, no gene assigned.
- YML042W_misfolding -> YML042W_subunit in the mitochondrion. YML042W Misfolding, no gene assigned.
- YML054C_peptide -> YML054C_folding in the mitochondrion. YML054C folding into m, no gene assigned.
- YML054C_folding -> YML054C_misfolding in the mitochondrion. YML054C Misfolding, no gene assigned.
- YML054C_misfolding -> YML054C_subunit in the mitochondrion. YML054C Misfolding, no gene assigned.
- 42 H2O + 42 ATP + YML059C -> 42 H+ + 42 phosphate + 42 ADP + YML059C_misf in the endoplasmic reticulum. YML059C ERAD misfold sec Kar2p complex, no gene assigned.
- YML059C_misf -> YML059C_misf_G1 in the endoplasmic reticulum. YML059C_ERAD2B, no gene assigned.
- YML059C_misf_G1 -> YML059C_misf_G2 in the endoplasmic reticulum. YML059C_ER no real function3, no gene assigned.
- YML059C_misf_G2 -> YML059C_misf_G3 in the endoplasmic reticulum. YML059C_ER no real function4, no gene assigned.
- YML059C_misf_G3 -> YML059C_misf_G4 in the endoplasmic reticulum. YML059C_GPImisfoldII, no gene assigned.
- YML059C_misf_G4 -> YML059C_misf_G5 in the endoplasmic reticulum. YML059C sec Cue1p Ubc6p Ubc7p Hrd1p Hrd3p Der1p complex, no gene assigned.
- YML059C_misf_G4 -> YML059C_misf_G5 in the endoplasmic reticulum. YML059C_ERADM2_sec_Cue1p_Ubc6p_Ubc7p_Doa10p_complex, no gene assigned.
- YML059C_misf -> YML059C_misf2 in the endoplasmic reticulum. YML059C_cycle_accumulation, no gene assigned.
- 420 H2O + 420 ATP + YML059C_misf2 -> 420 H+ + 420 phosphate + 420 ADP + YML059C_misfolding_acc in the endoplasmic reticulum. YML059C cycle accumulation sec acc kar2p complex, no gene assigned.
- YML059C_misf_G6 -> YML059C_misfolding in the cytoplasm. YML059C ERAD sec Dsk2p Rad23p Uba1p complex, no gene assigned.
- YML059C_misfolding -> YML059C_subunit in the cytoplasm. YML059C_degradation_misfolding_c, no gene assigned.
- 2182 H2O + 2182 ATP + YML059C_subunit -> 2182 H+ + 2182 phosphate + 85 L-glutamate + 38 L-methionine + 85 L-alanine + 60 L-glutamine + 2182 ADP + 79 L-aspartate + 95 L-glycine + 74 L-arginine + 100 L-asparagine + 203 L-serine + 10 L-cysteine + 50 L-histidine + 105 L-isoleucine + 78 L-proline + 119 L-threonine + 16 L-tryptophan + 57 L-tyrosine + 169 L-leucine + 94 L-lysine + 71 L-phenylalanine + 92 L-valine in the cytoplasm. r_YML059C_subunit_degradation, no gene assigned.
- H2O + GTP + YML059C -> H+ + phosphate + GDP + YML059C_COP_coated in the endoplasmic reticulum. YML059C_COPII_TransM_ERGL1B_sec_Sec12p_Sar1p_Sec23p_Sec24p_Bet1p_Bos1p_complex Pre budding complex forming for soluble proteins, no gene assigned.
- YML059C -> YML059C_mature in the Golgi. YML059C Mature, no gene assigned.
- YML075C_misfolding -> YML075C_subunit in the cytoplasm. YML075C_degradation_misfolding_c, no gene assigned.